De Novo Triacylglycerol Biosynthesis TG(24:1(15Z)/15:0/18:3(9Z,12Z,15Z)) (SMP0172592)

Organism: Rattus norvegicus
Category: Metabolite Pathway / Metabolic
Propagated by homology from SMP0023797

Reactions among these elements:
1. Dihydroxyacetone phosphate + NADH => Glycerol 3-phosphate + NAD; catalysed by Glycerol-3-phosphate dehydrogenase [NAD(+)], cytoplasmic
2. Nervonoyl-CoA + Glycerol 3-phosphate => Coenzyme A + LysoPA(24:1(15Z)/0:0); catalysed by Glycerol-3-phosphate acyltransferase (Gpat2)
3. LysoPA(24:1(15Z)/0:0) + Pentadecanoyl-CoA => Coenzyme A + PA(24:1(15Z)/15:0); catalysed by 1-Acyl-sn-glycerol-3-phosphate acyltransferase
4. PA(24:1(15Z)/15:0) + Water => DG(24:1(15Z)/15:0/0:0) + Phosphate; catalysed by Phosphatidate phosphatase
5. DG(24:1(15Z)/15:0/0:0) + α-Linolenoyl-CoA => TG(24:1(15Z)/15:0/18:3(9Z,12Z,15Z)) + Coenzyme A; catalysed by Diacylglycerol O-acyltransferase

Proteins:
Glycerol-3-phosphate dehydrogenase [NAD(+)], cytoplasmic (Gpd1, Q5I0F4)

Metabolites:
Coenzyme A; DG(24:1(15Z)/15:0/0:0); Dihydroxyacetone phosphate; Glycerol 3-phosphate; Hydrogen Ion; LysoPA(24:1(15Z)/0:0); NAD; NADH; Nervonoyl-CoA; PA(24:1(15Z)/15:0); Pentadecanoyl-CoA; Phosphate; TG(24:1(15Z)/15:0/18:3(9Z,12Z,15Z)); Water; α-Linolenoyl-CoA

Summary:
A triglyceride (TG, triacylglycerol, TAG, or triacylglyceride) is an ester derived from glycerol and three fatty acids. Triglycerides are the main constituents of body fat in humans and other animals, as well as vegetable fat. They are also present in the blood to enable the bidirectional transference of adipose fat and blood glucose from the liver, and are a major component of human skin oils. (Wikipedia) De novo biosynthesis of triglycerides is also known as the phosphatidic acid pathway, and it is mainly associated with the liver and adipose tissue. All membrane-localized enzymes are coloured dark green in the image. First, dihydroxyacetone phosphate (or glycerone phosphate) from glycolysis is used by the cytosolic enzyme glycerol-3-phosphate dehydrogenase [NAD(+)] to synthesize sn-glycerol 3-phosphate. Second, the mitochondrial outer membrane enzyme glycerol-3-phosphate acyltransferase esterifies an acyl-group to the sn-1 position of sn-glycerol 3-phosphate to form 1-acyl-sn-glycerol 3-phosphate (lysophosphatidic acid or LPA). The next three steps are localized to the endoplasmic reticulum membrane. The enzyme 1-acyl-sn-glycerol-3-phosphate acyltransferase converts LPA into phosphatidic acid (1,2-diacyl-sn-glycerol 3-phosphate) by esterifying an acyl-group to the sn-2 position of the glycerol backbone. Next, magnesium-dependent phosphatidate phosphatase catalyzes the conversion of phosphatidic acid into diacylglycerol. Last, the enzyme diacylglycerol O-acyltransferase synthesizes triacylglycerol from diacylglycerol and a fatty acyl-CoA.

References:
PMID 15057822, PMID 22673903